One subsystem of Path2Models BMID000000141723, a genome-scale metabolic model of Neisseria gonorrhoeae (strain NCCP11945): 49 reactions and 52 genes.
The model assigns no subsystems; reactions are grouped by the KEGG pathway of their KEGG reaction, so a group may be only a fragment of its pathway. Arrows are two-way because the pipeline did not curate directions.

1. 2-(Nomega-L-arginino)succinate arginine-lyase (fumarate-forming), EC 4.3.2.1
   L-argininium(1+) + fumarate(2-) <-> (N(omega)-L-arginino)succinate(1-)  (intracellular)
   Genes: NGK_0353 or NGK_0354 or MetaCyc_GJ73_362_MONOMER or MetaCyc_GJ73_363_MONOMER

2. L-Citrulline:L-aspartate ligase (AMP-forming), EC 6.3.4.5
   H(+) + diphosphate(3-) + AMP + (N(omega)-L-arginino)succinate(1-) <-> L-citrulline zwitterion + ATP + L-aspartate(1-)  (intracellular)
   Genes: NGK_2284 or MetaCyc_GJ73_2336_MONOMER

3. Carbamoyl-phosphate:L-ornithine carbamoyltransferase, EC 2.1.3.3
   H(+) + L-citrulline zwitterion + phosphate <-> L-ornithinium(1+) + carbamoyl phosphate(2-)  (intracellular)
   Genes: NGK_0277 or MetaCyc_GJ73_286_MONOMER

4. N2-Acetyl-L-ornithine:L-glutamate N-acetyltransferase, EC 2.3.1.35
   L-ornithinium(1+) + N-acetyl-L-glutamate(2-) <-> N(2)-acetyl-L-ornithine zwitterion + L-glutamate  (intracellular)
   Genes: NGK_1981 or MetaCyc_GJ73_36_MONOMER or MetaCyc_GJ73_2022_MONOMER

5. N2-Acetyl-L-ornithine:2-oxoglutarate aminotransferase, EC 2.6.1.11
   2-oxoglutarate + N(2)-acetyl-L-ornithine zwitterion <-> 2-acetamido-5-oxopentanoate + L-glutamate  (intracellular)
   Genes: NGK_1267 or MetaCyc_GJ73_1291_MONOMER

6. N-acetyl-L-glutamate-5-semialdehyde:NADP+ 5-oxidoreductase (phosphrylating), EC 1.2.1.38
   H(+) + N-acetyl-L-gamma-glutamyl phosphate(3-) + NADPH <-> 2-acetamido-5-oxopentanoate + NADP(+) + phosphate  (intracellular)
   Genes: NGK_0164 or MetaCyc_GJ73_166_MONOMER

7. L-Glutamate:NADP+ oxidoreductase (deaminating), EC 1.4.1.13, 1.4.1.2, 1.4.1.3, 1.4.1.4
   H2O + NADP(+) + L-glutamate <-> H(+) + NH4(+) + 2-oxoglutarate + NADPH  (intracellular)
   Genes: NGK_1591 or NGK_0734 or NGK_1713 or MetaCyc_GJ73_752_MONOMER or MetaCyc_GJ73_753_MONOMER or MetaCyc_GJ73_1623_MONOMER

8. L-glutamate:NAD+ oxidoreductase (deaminating), EC 1.4.1.2, 1.4.1.3, 1.4.1.4
   H2O + NAD(+) + L-glutamate <-> H(+) + NADH(2-) + NH4(+) + 2-oxoglutarate  (intracellular)
   Genes: NGK_0734 or NGK_1591 or NGK_1713 or MetaCyc_GJ73_752_MONOMER or MetaCyc_GJ73_753_MONOMER or MetaCyc_GJ73_1623_MONOMER

9. L-erythro-4-hydroxyglutamate:2-oxoglutarate aminotransferase, EC 2.6.1.1, 2.6.1.23
   2-oxoglutarate + 4-hydroxy-L-glutamate(1-) <-> L-glutamate + D-4-hydroxy-2-oxoglutarate  (intracellular)
   Genes: NGK_1713

10. D-4-Hydroxy-2-oxoglutarate glyoxylate-lyase, EC 4.1.1.3, 4.1.2.14, 4.1.3.16
   pyruvate + glyoxylate <-> D-4-hydroxy-2-oxoglutarate  (intracellular)
   Genes: NGK_1177

11. D-Aspartate:2-oxoglutarate aminotransferase, EC 2.6.1.21
   4-hydroxy-L-glutamate(1-) + oxaloacetate <-> D-4-hydroxy-2-oxoglutarate + D-aspartate(1-)  (intracellular)
   Genes: NGK_1713

12. L-Glutamate:ammonia ligase (ADP-forming), EC 6.3.1.2
   H(+) + L-glutamine zwitterion + ADP + phosphate <-> NH4(+) + ATP + L-glutamate  (intracellular)
   Genes: NGK_1904

13. (S)-1-pyrroline-5-carboxylate:NAD+ oxidoreductase, EC 1.5.1.-, 1.5.1.12
   2 H2O + (S)-1-pyrroline-5-carboxylate + NAD(+) <-> H(+) + NADH(2-) + L-glutamate  (intracellular)
   Genes: NGK_1846

14. (S)-1-pyrroline-5-carboxylate:NADP+ oxidoreductase, EC 1.5.1.12
   2 H2O + (S)-1-pyrroline-5-carboxylate + NADP(+) <-> H(+) + NADPH + L-glutamate  (intracellular)
   Genes: NGK_1846 or MetaCyc_GJ73_1881_MONOMER

15. acetyl-CoA:L-glutamate N-acetyltransferase, EC 2.1.4.1, 2.3.1.1
   H(+) + CoA + N-acetyl-L-glutamate(2-) <-> acetyl-CoA(4-) + L-glutamate  (intracellular)
   Genes: NGK_0035 or NGK_1981 or MetaCyc_GJ73_36_MONOMER or MetaCyc_GJ73_2022_MONOMER

16. L-Glutamate 5-semialdehyde:NAD+ oxidoreductase, EC 1.5.1.12
   H2O + L-glutamic 5-semialdehyde zwitterion + NAD(+) <-> 2 H(+) + NADH(2-) + L-glutamate  (intracellular)
   Genes: NGK_1846

17. ATP:L-glutamate 5-phosphotransferase, EC 2.7.2.11
   ATP + L-glutamate <-> L-gamma-glutamyl phosphate(2-) + ADP  (intracellular)
   Genes: NGK_0957 or NGK_0958 or MetaCyc_GJ73_979_MONOMER or MetaCyc_GJ73_980_MONOMER

18. L-glutamate-5-semialdehyde:NADP+ 5-oxidoreductase (phosphorylating), EC 1.2.1.41
   H(+) + L-gamma-glutamyl phosphate(2-) + NADPH <-> L-glutamic 5-semialdehyde zwitterion + NADP(+) + phosphate  (intracellular)
   Genes: NGK_0956 or MetaCyc_GJ73_978_MONOMER

19. L-Ornithine:2-oxo-acid aminotransferase, EC 2.6.1.13
   L-ornithinium(1+) + 2-oxoglutarate <-> L-glutamic 5-semialdehyde zwitterion + L-glutamate  (intracellular)
   Genes: MetaCyc_GJ73_1291_MONOMER

20. R03314
   H(+) + H2O + (S)-1-pyrroline-5-carboxylate <-> L-glutamic 5-semialdehyde zwitterion  (intracellular)

21. L-Glutamine amidohydrolase, EC 1.4.1.13, 1.4.7.1, 3.5.1.2, 3.5.1.38, 4.3.3.6, 6.3.5.4, 6.3.5.5
   H2O + L-glutamine zwitterion <-> NH4(+) + L-glutamate  (intracellular)
   Genes: NGK_1904 or MetaCyc_GJ73_62_MONOMER or MetaCyc_GJ73_63_MONOMER or MetaCyc_GJ73_68_MONOMER

22. N-succinyl-L-glutamate amidohydrolase, EC 3.5.1.96
   succinate(2-) + L-glutamate <-> N-(3-carboxylatopropanoyl)-L-glutamate(3-) + H2O  (intracellular)

23. N-succinyl-L-glutamate 5-semialdehyde:NAD+ oxidoreductase, EC 1.2.1.71
   2 H(+) + NADH(2-) + N-(3-carboxylatopropanoyl)-L-glutamate(3-) <-> N-succinyl-L-glutamic 5-semialdehyde(2-) + H2O + NAD(+)  (intracellular)
   Genes: MetaCyc_GJ73_1266_MONOMER or MetaCyc_GJ73_2658_MONOMER or MetaCyc_GJ73_2659_MONOMER

24. L-Proline:NAD+ 5-oxidoreductase, EC 1.5.1.2, 1.5.99.8
   H(+) + H(+) + NADH(2-) + (S)-1-pyrroline-5-carboxylate <-> L-proline + NAD(+)  (intracellular)
   Genes: NGK_2352 or NGK_1846

25. trans-4-Hydroxy-L-proline:NAD+ 5-oxidoreductase, EC 1.5.1.12, 1.5.1.2
   H(+) + H(+) + NADH(2-) + 1-pyrroline-3-hydroxy-5-carboxylate <-> NAD(+) + trans-4-hydroxy-L-proline zwitterion  (intracellular)
   Genes: NGK_2352

26. trans-4-Hydroxy-L-proline:NADP+ 5-oxidoreductase, EC 1.5.1.12, 1.5.1.2
   H(+) + H(+) + NADPH + 1-pyrroline-3-hydroxy-5-carboxylate <-> NADP(+) + trans-4-hydroxy-L-proline zwitterion  (intracellular)
   Genes: NGK_2352

27. trans-4-Hydroxy-L-proline:(acceptor) oxidoreductase, EC 1.5.-.-, 1.5.1.12, 1.5.99.8
   H(+) + FADH2 + 1-pyrroline-3-hydroxy-5-carboxylate <-> trans-4-hydroxy-L-proline zwitterion + FAD  (intracellular)
   Genes: NGK_2352

28. L-Proline:NADP+ 5-oxidoreductase, EC 1.5.1.2
   2 H(+) + (S)-1-pyrroline-5-carboxylate + NADPH <-> L-proline + NADP(+)  (intracellular)
   Genes: NGK_2352 or NGK_1846 or MetaCyc_GJ73_2405_MONOMER

29. L-1-Pyrroline-3-hydroxy-5-carboxylate:NADP+ oxidoreductase, EC 1.5.1.12
   2 H2O + NADP(+) + 1-pyrroline-3-hydroxy-5-carboxylate <-> H(+) + 4-hydroxy-L-glutamate(1-) + NADPH  (intracellular)
   Genes: NGK_1846

30. L-1-Pyrroline-3-hydroxy-5-carboxylate:NAD+ oxidoreductase, EC 1.5.1.-, 1.5.1.12
   2 H2O + NAD(+) + 1-pyrroline-3-hydroxy-5-carboxylate <-> H(+) + NADH(2-) + 4-hydroxy-L-glutamate(1-)  (intracellular)
   Genes: NGK_1846 or MetaCyc_GJ73_1881_MONOMER

31. L-erythro-4-Hydroxyglutamate:NAD+ oxidoreductase, EC 1.5.1.12, 1.5.99.8
   H2O + L-4-hydroxyglutamate semialdehyde + NAD(+) <-> 2 H(+) + NADH(2-) + 4-hydroxy-L-glutamate(1-)  (intracellular)
   Genes: NGK_1846

32. N4-Acetylaminobutanal:NAD+ oxidoreductase, EC 1.2.1.3
   2 H(+) + NADH(2-) + 4-acetamidobutanoate <-> 4-acetamidobutanal + H2O + NAD(+)  (intracellular)
   Genes: MetaCyc_GJ73_1266_MONOMER or MetaCyc_GJ73_2658_MONOMER or MetaCyc_GJ73_2659_MONOMER

33. L-proline:(acceptor) oxidoreductase, EC 1.5.99.8
   H(+) + AH2 + (S)-1-pyrroline-5-carboxylate <-> L-proline + an oxidized electron acceptor  (intracellular)
   Genes: NGK_1846 or NGK_2352 or MetaCyc_GJ73_1881_MONOMER

34. R00135, EC 3.4.11.5
   H2O + a peptide <-> L-proline + a peptide  (intracellular)
   Genes: NGK_0849

35. N2-succinyl-L-ornithine:2-oxoglutarate 5-aminotransferase, EC 2.6.1.81
   N(2)-succinyl-L-ornithinate(1-) + 2-oxoglutarate <-> N-succinyl-L-glutamic 5-semialdehyde(2-) + L-glutamate  (intracellular)
   Genes: MetaCyc_GJ73_1291_MONOMER

36. R07415, EC 1.4.3.-
   gamma-L-glutamylputrescinium(1+) + H2O + dioxygen <-> gamma-glutamyl-gamma-aminobutyraldehyde + NH4(+) + hydrogen peroxide  (intracellular)
   Genes: NGK_0325

37. ATP:carbamate phosphotransferase, EC 2.7.2.2
   2 H(+) + carbamoyl phosphate(2-) + ADP <-> CO(2) + NH4(+) + ATP  (intracellular)

38. L-arginine carboxy-lyase (agmatine-forming), EC 4.1.1.19
   H(+) + L-argininium(1+) <-> CO(2) + agmatinium(2+)  (intracellular)
   Genes: NGK_1759 or MetaCyc_GJ73_1792_MONOMER

39. Agmatine amidinohydrolase, EC 3.5.3.11
   H2O + agmatinium(2+) <-> urea + putrescine  (intracellular)
   Genes: NGK_1758 or MetaCyc_GJ73_1791_MONOMER

40. S-adenosylmethioninamine:putrescine 3-aminopropyltransferase, EC 2.5.1.16
   H(+) + spermidine(3+) + 5'-S-methyl-5'-thioadenosine <-> putrescine + S-adenosylmethioninaminium  (intracellular)
   Genes: NGK_0604 or MetaCyc_GJ73_618_MONOMER

41. S-adenosylmethioninamine:spermidine 3-aminopropyltransferase, EC 2.5.1.16, 2.5.1.22
   H(+) + 5'-S-methyl-5'-thioadenosine + spermine(4+) <-> spermidine(3+) + S-adenosylmethioninaminium  (intracellular)
   Genes: NGK_0604

42. S-adenosyl-L-methionine carboxy-lyase [(5-deoxy-5-adenosyl)(3-aminopropyl)methylsulfonium-forming], EC 4.1.1.50
   H(+) + S-adenosyl-L-methionine <-> CO(2) + S-adenosylmethioninaminium  (intracellular)

43. L-Arginine:oxygen 2-oxidoreductase (decarboxylating), EC 1.13.12.1
   dioxygen + L-argininium(1+) <-> CO(2) + H2O + 4-guanidiniumylbutanamide(1+)  (intracellular)
   Genes: MetaCyc_GJ73_1792_MONOMER

44. 4-Guanidinobutanamide amidohydrolase, EC 3.5.1.4
   H2O + 4-guanidiniumylbutanamide(1+) <-> 4-guanidinobutanoic acid zwitterion + NH4(+)  (intracellular)
   Genes: MetaCyc_GJ73_1817_MONOMER

45. N2-succinyl-L-arginine iminohydrolase (decarboxylating), EC 2.6.1.69, 3.5.3.23
   2 H(+) + N(2)-(3-carboxylatopropionyl)-L-arginine(1-) + 2 H2O <-> N(2)-succinyl-L-ornithinate(1-) + CO(2) + 2 NH4(+)  (intracellular)

46. Carbon-dioxide:ammonia ligase (ADP-forming,carbamate-phosphorylating), EC 6.3.4.16
   3 H(+) + carbamoyl phosphate(2-) + 2 ADP + phosphate <-> CO(2) + NH4(+) + H2O + 2 ATP  (intracellular)
   Genes: MetaCyc_GJ73_62_MONOMER or MetaCyc_GJ73_63_MONOMER or MetaCyc_GJ73_68_MONOMER

47. L-Arginine amidinohydrolase, EC 3.5.3.1
   H2O + L-argininium(1+) <-> L-ornithinium(1+) + urea  (intracellular)
   Genes: MetaCyc_GJ73_1791_MONOMER

48. N2-Acetyl-L-ornithine amidohydrolase, EC 3.5.1.14, 3.5.1.16
   H2O + N(2)-acetyl-L-ornithine zwitterion <-> L-ornithinium(1+) + acetate  (intracellular)
   Genes: NGK_1981 or MetaCyc_GJ73_2483_MONOMER

49. ATP:N-acetyl-L-glutamate 5-phosphotransferase, EC 2.7.2.8
   ATP + N-acetyl-L-glutamate(2-) <-> N-acetyl-L-gamma-glutamyl phosphate(3-) + ADP  (intracellular)
   Genes: NGK_0964 or MetaCyc_GJ73_986_MONOMER

Subsystem: Arginine and proline metabolism